One subsystem of AGORA2 Escherichia coli KTE56, a genome-scale metabolic model of Escherichia coli KTE56, version 2.01: 28 reactions and 19 genes.

1. oxidoreductase, EC 1.14.13.-
   2-Octaprenyl-3-methyl-6-methoxy-1,4-benzoquinone + Nicotinamide adenine dinucleotide phosphate - reduced + O2 → Water + Nicotinamide adenine dinucleotide phosphate + 2-Octaprenyl-3-methyl-5-hydroxy-6-methoxy-1,4-benzoquinone  (cytosol)
   Genes: 1182663.3.3153_16.peg

2. 3-demethylubiquinone-9 3-o-methyltransferase, EC 2.1.1.64
   S-Adenosyl-L-methionine + 2-Octaprenyl-3-methyl-5-hydroxy-6-methoxy-1,4-benzoquinone ⇌ S-Adenosyl-L-homocysteine + Ubiquinone-8  (cytosol)
   Genes: 1182663.3.2409_11.peg or 1182663.3.2409_11.peg or 1182663.3.241_11.peg or 1182663.3.241_11.peg

3. S-adenosylmethione,2-demthylmenaquinone methyltransferase (menaquinone 7)
   S-Adenosyl-L-homocysteine + Menaquinol 7 + Nicotinamide adenine dinucleotide phosphate → 2-Demethylmenaquinone 7 + S-Adenosyl-L-methionine + Nicotinamide adenine dinucleotide phosphate - reduced  (cytosol)

4. 1,4-dihydroxy-2-naphthoate polyprenyltransferase, EC 2.5.1.74
   2-Demethylmenaquinone 7 + Carbon dioxide + Nicotinamide adenine dinucleotide - reduced + Diphosphate → 1,4-Dihydroxy-2-naphthoate + all-trans-Heptaprenyl diphosphate + Nicotinamide adenine dinucleotide  (cytosol)

5. 1,4-dihydroxy-2-naphthoate octaprenyltransferase
   1,4-Dihydroxy-2-naphthoate + all-trans-Octaprenyl diphosphate → 2-Demethylmenaquinone 8 + Carbon dioxide + proton + Diphosphate  (cytosol)
   Genes: 1182663.3.1986.peg

6. S-adenosylmethione:2-demthylmenaquinone methyltransferase (menaquinone 8)
   2-Demethylmenaquinone 8 + S-Adenosyl-L-methionine ⇌ S-Adenosyl-L-homocysteine + proton + Menaquinone 8  (cytosol)
   Genes: 1182663.3.1882.peg

7. 1,4-dihydroxy-2-naphthoate octaprenyltransferase, EC 2.5.1.74
   1,4-Dihydroxy-2-naphthoate + proton + all-trans-Octaprenyl diphosphate → 2-Demethylmenaquinol 8 + Carbon dioxide + Diphosphate  (cytosol)

8. S-adenosylmethione:2-demthylmenaquinole methyltransferase (menaquinone 8), EC 2.1.1.163
   2-Demethylmenaquinol 8 + S-Adenosyl-L-methionine → S-Adenosyl-L-homocysteine + proton + Menaquinol 8  (cytosol)

9. 3-Dimethylubiquinonol 3-methyltransferase, EC 2.1.1.64
   2-Octaprenyl-3-methyl-5-hydroxy-6-methoxy-1,4-benzoquinol + S-Adenosyl-L-methionine → S-Adenosyl-L-homocysteine + proton + Ubiquinol-8  (cytosol)

10. 2-octaprenyl-6-hydroxyphenol methylase, EC 2.1.1.222, 2.1.1.64
   2-Octaprenyl-6-hydroxyphenol + S-Adenosyl-L-methionine → 2-Octaprenyl-6-methoxyphenol + S-Adenosyl-L-homocysteine + proton  (cytosol)
   Genes: 1182663.3.2409_11.peg or 1182663.3.2409_11.peg or 1182663.3.241_11.peg or 1182663.3.241_11.peg

11. 2-octaprenyl-6-methoxyphenol hydroxylase, EC 1.14.13.-
   2-Octaprenyl-6-methoxyphenol + O2 → 2-Octaprenyl-6-methoxy-1,4-benzoquinone + Water  (cytosol)
   Genes: 1182663.3.855.peg

12. 2-octaprenyl-6-methoxyphenol hydroxylase (anaerobic), EC 1.14.13.-
   2-Octaprenyl-6-methoxyphenol + 2 ATP + 3 Water + Nicotinamide adenine dinucleotide → 2-Octaprenyl-6-methoxy-1,4-benzoquinol + 2 ADP + 3 proton + Nicotinamide adenine dinucleotide - reduced + 2 hydrogenphosphate  (cytosol)

13. 2-Octaprenyl-6-methoxy-benzoquinol methylase, EC 2.1.1.201
   2-Octaprenyl-6-methoxy-1,4-benzoquinol + S-Adenosyl-L-methionine → 2-Octaprenyl-3-methyl-6-methoxy- 1,4-benzoquinol + S-Adenosyl-L-homocysteine + proton  (cytosol)

14. 2-Octaprenyl-3-methyl-6-methoxy-1,4-benzoquinol hydroxylase (anaerobic), EC 1.14.13.-
   2-Octaprenyl-3-methyl-6-methoxy- 1,4-benzoquinol + 2 ATP + 3 Water + Nicotinamide adenine dinucleotide → 2-Octaprenyl-3-methyl-5-hydroxy-6-methoxy-1,4-benzoquinol + 2 ADP + 3 proton + Nicotinamide adenine dinucleotide - reduced + 2 hydrogenphosphate  (cytosol)

15. Chorismate pyruvate lyase, EC 4.1.3.40
   chorismate → 4-hydroxybenzoate + Pyruvate  (cytosol)
   Genes: 1182663.3.2097_1.peg

16. Hydroxybenzoate octaprenyltransferase, EC 2.5.1.39
   4-hydroxybenzoate + all-trans-Octaprenyl diphosphate → 3-Octaprenyl-4-hydroxybenzoate + Diphosphate  (cytosol)
   Genes: 1182663.3.2098_4.peg

17. Octaprenyl-hydroxybenzoate decarboxylase, EC 4.1.1.-
   3-Octaprenyl-4-hydroxybenzoate + proton → 2-Octaprenylphenol + Carbon dioxide  (cytosol)
   Genes: 1182663.3.1890_6.peg

18. R04987, EC 1.14.13.-
   2-Octaprenylphenol + proton + Nicotinamide adenine dinucleotide phosphate - reduced + O2 → 2-Octaprenyl-6-hydroxyphenol + Water + Nicotinamide adenine dinucleotide phosphate  (cytosol)
   Genes: 1182663.3.854.peg

19. 2-Octaprenylphenol hydroxylase (anaerobic)
   2-Octaprenylphenol + 2 ATP + 3 Water + Nicotinamide adenine dinucleotide → 2-Octaprenyl-6-hydroxyphenol + 2 ADP + 3 proton + Nicotinamide adenine dinucleotide - reduced + 2 hydrogenphosphate  (cytosol)

20. 2 succinyl 6 hydroxy 2 4 cyclohexadiene 1 carboxylate synthase, EC 4.2.99.20, 2.2.1.9
   2-Oxoglutarate + proton + Isochorismate ⇌ 2-Succinyl-6-hydroxy-2,4-cyclohexadiene-1-carboxylate + Carbon dioxide + Pyruvate  (cytosol)

21. O-succinylbenzoate-CoA synthase, EC 4.2.1.-
   2-Succinyl-6-hydroxy-2,4-cyclohexadiene-1-carboxylate → Water + o-Succinylbenzoate  (cytosol)
   Genes: 1182663.3.274.peg

22. o-succinylbenzoate-CoA ligase, EC 6.2.1.26
   ATP + Coenzyme A + o-Succinylbenzoate → AMP + Diphosphate + O-Succinylbenzoyl-CoA  (cytosol)
   Genes: 1182663.3.273.peg

23. 1,4-dihydroxy-2-naphthoyl-CoA synthase
   proton + O-Succinylbenzoyl-CoA → 1,4-Dihydroxy-2-naphthoyl-CoA + Water  (cytosol)
   Genes: A1SK_RS20590

24. 1,4-dihydroxy-2-naphthoyl-CoA hydrolase
   1,4-Dihydroxy-2-naphthoyl-CoA + Water → Coenzyme A + 1,4-Dihydroxy-2-naphthoate + proton  (cytosol)
   Genes: 1182663.3.4286.peg

25. naphthoate synthase, EC 4.1.3.36
   O-Succinylbenzoyl-CoA → Coenzyme A + 1,4-Dihydroxy-2-naphthoate  (cytosol)
   Genes: 1182663.3.275.peg

26. isochorismate synthase, EC 5.4.99.6
   chorismate ⇌ Isochorismate  (cytosol)
   Genes: 1182663.3.278.peg or 1182663.3.3074.peg

27. 2-succinyl-5-enolpyruvyl-6-hydroxy-3-cyclohexene-1-carboxylic-acid synthase, EC 2.2.1.9
   2-Oxoglutarate + proton + Isochorismate → 2-Succinyl-5-enolpyruvyl-6-hydroxy-3-cyclohexene-1-carboxylate + Carbon dioxide  (cytosol)
   Genes: 1182663.3.277.peg

28. 2-succinyl-6-hydroxy-2,4-cyclohexadiene-1-carboxylate synthase, EC 4.2.99.20
   2-Succinyl-5-enolpyruvyl-6-hydroxy-3-cyclohexene-1-carboxylate → 2-Succinyl-6-hydroxy-2,4-cyclohexadiene-1-carboxylate + Pyruvate  (cytosol)
   Genes: 1182663.3.276.peg

Genes: 1182663.3.3153_16.peg, 1182663.3.855.peg, 1182663.3.1882.peg, 1182663.3.2097_1.peg, 1182663.3.1986.peg, A1SK_RS20590, 1182663.3.2409_11.peg, 1182663.3.241_11.peg, 1182663.3.2098_4.peg, 1182663.3.278.peg, 1182663.3.3074.peg, 1182663.3.4286.peg, 1182663.3.854.peg, 1182663.3.275.peg, 1182663.3.1890_6.peg, 1182663.3.277.peg, 1182663.3.276.peg, 1182663.3.273.peg, 1182663.3.274.peg

Subsystem: Ubiquinone and other terpenoid-quinone biosynthesis